P1_G5 (Mvgnu/glyclact): Nicotinate and nicotinamide metabolism
Organism: an organism or community that the file does not name
3 reactions and 4 genes.
The model file names no subsystems; reactions are grouped by the subsystem or pathway that their identifiers have in BiGG, VMH, KEGG or MetaCyc, so a group may be only a fragment of its pathway.

reaction | equation | compartment | EC | gene rule | PMID
L-aspartate oxidase | L-Aspartate + NAD+ => 2 H+ + Iminoaspartate + NADH | cytosol | 1.4.1.21 | IMGEGHBA_02057 or IMGEGHBA_02288 or IMGEGHBA_03772 | -
L-aspartate oxidase | L-Aspartate + NADP+ => 2 H+ + Iminoaspartate + NADPH | cytosol | 1.4.1.21 | IMGEGHBA_02288 | -
NAPRTase (rev) | H+ + Nicotinate + 5-Phospho-alpha-D-ribose 1-diphosphate <=> Nicotinate D-ribonucleotide + Diphosphate | cytosol | 2.4.2.11 | IMGEGHBA_01593 | -